A KEGG organism pathway
Organism: Glycocaulis abyssi (Prokaryotes > Bacteria > Alphaproteobacteria > Glycocaulis)
Genes are placed on KEGG's reference pathway by orthology. The organism may not use every step.
Only part of this genome's gene assignments is listed here.

[Reaction sequence 1 (genes listed for only part of it)]
(1) Acetyl-[acyl-carrier protein] + Malonyl-[acyl-carrier protein] => Acetoacetyl-[acp]. Acetyl-[acyl-carrier protein] + Malonyl-[acyl-carrier protein] <=> Acetoacetyl-[acp] + CO2 + Acyl-carrier protein (R04355, EC 2.3.1.179, 2.3.1.41). Catalysed by 3-oxoacyl-[acyl-carrier-protein] synthase I: fabB (AB6B38_12720); 3-oxoacyl-[acyl-carrier-protein] synthase II: fabF (AB6B38_00930).
(2) Acetoacetyl-[acp] => (3R)-3-Hydroxybutanoyl-[acyl-carrier protein]. (3R)-3-Hydroxybutanoyl-[acyl-carrier protein] + NADP+ <=> Acetoacetyl-[acp] + NADPH + H+ (R04533, EC 1.1.1.100). Catalysed by 3-oxoacyl-[acyl-carrier protein] reductase: fabG (AB6B38_00920).
(3) (3R)-3-Hydroxybutanoyl-[acyl-carrier protein] => But-2-enoyl-[acyl-carrier protein]. (3R)-3-Hydroxybutanoyl-[acyl-carrier protein] <=> But-2-enoyl-[acyl-carrier protein] + H2O (R04428, EC 4.2.1.59). Catalysed by 3-hydroxyacyl-[acyl-carrier protein] dehydratase / trans-2-decenoyl-[acyl-carrier protein] isomerase: fabA (AB6B38_12715); 3-hydroxyacyl-[acyl-carrier-protein] dehydratase: fabZ (AB6B38_03600).
(4) But-2-enoyl-[acyl-carrier protein] => Butyryl-[acp]. Reaction R04429 or R04430.
(5) Butyryl-[acp] + Malonyl-[acyl-carrier protein] => 3-Oxohexanoyl-[acp]. Butyryl-[acp] + Malonyl-[acyl-carrier protein] <=> 3-Oxohexanoyl-[acp] + CO2 + Acyl-carrier protein (R04952, EC 2.3.1.179, 2.3.1.41). Catalysed by 3-oxoacyl-[acyl-carrier-protein] synthase I: fabB; 3-oxoacyl-[acyl-carrier-protein] synthase II: fabF.
(6) 3-Oxohexanoyl-[acp] => (3R)-3-Hydroxyhexanoyl-[acyl-carrier protein]. (3R)-3-Hydroxyhexanoyl-[acyl-carrier protein] + NADP+ <=> 3-Oxohexanoyl-[acp] + NADPH + H+ (R04953, EC 1.1.1.100). Catalysed by 3-oxoacyl-[acyl-carrier protein] reductase: fabG.
(7) (3R)-3-Hydroxyhexanoyl-[acyl-carrier protein] => trans-Hex-2-enoyl-[acp]. (3R)-3-Hydroxyhexanoyl-[acyl-carrier protein] <=> trans-Hex-2-enoyl-[acp] + H2O (R04954, EC 4.2.1.59). Catalysed by 3-hydroxyacyl-[acyl-carrier protein] dehydratase / trans-2-decenoyl-[acyl-carrier protein] isomerase: fabA; 3-hydroxyacyl-[acyl-carrier-protein] dehydratase: fabZ.
(8) trans-Hex-2-enoyl-[acp] => Hexanoyl-[acp]. Reaction R04955 or R04956.
(9) Hexanoyl-[acp] + Malonyl-[acyl-carrier protein] => 3-Oxooctanoyl-[acp]. Hexanoyl-[acp] + Malonyl-[acyl-carrier protein] <=> 3-Oxooctanoyl-[acp] + CO2 + Acyl-carrier protein (R04957, EC 2.3.1.179, 2.3.1.41). Catalysed by 3-oxoacyl-[acyl-carrier-protein] synthase I: fabB; 3-oxoacyl-[acyl-carrier-protein] synthase II: fabF.
(10) 3-Oxooctanoyl-[acp] => (3R)-3-Hydroxyoctanoyl-[acyl-carrier protein]. (3R)-3-Hydroxyoctanoyl-[acyl-carrier protein] + NADP+ <=> 3-Oxooctanoyl-[acp] + NADPH + H+ (R04536, EC 1.1.1.100). Catalysed by 3-oxoacyl-[acyl-carrier protein] reductase: fabG.
(11) (3R)-3-Hydroxyoctanoyl-[acyl-carrier protein] => trans-Oct-2-enoyl-[acp]. (3R)-3-Hydroxyoctanoyl-[acyl-carrier protein] <=> trans-Oct-2-enoyl-[acp] + H2O (R04537, EC 4.2.1.59). Catalysed by 3-hydroxyacyl-[acyl-carrier protein] dehydratase / trans-2-decenoyl-[acyl-carrier protein] isomerase: fabA; 3-hydroxyacyl-[acyl-carrier-protein] dehydratase: fabZ.
(12) trans-Oct-2-enoyl-[acp] => Octanoyl-[acp]. Reaction R04958 or R04959.
(13) Octanoyl-[acp] + Malonyl-[acyl-carrier protein] => 3-Oxodecanoyl-[acp]. Octanoyl-[acp] + Malonyl-[acyl-carrier protein] <=> 3-Oxodecanoyl-[acp] + CO2 + Acyl-carrier protein (R04960, EC 2.3.1.179, 2.3.1.41). Catalysed by 3-oxoacyl-[acyl-carrier-protein] synthase I: fabB; 3-oxoacyl-[acyl-carrier-protein] synthase II: fabF.
(14) 3-Oxodecanoyl-[acp] => (3R)-3-Hydroxydecanoyl-[acyl-carrier protein]. (3R)-3-Hydroxydecanoyl-[acyl-carrier protein] + NADP+ <=> 3-Oxodecanoyl-[acp] + NADPH (R04534, EC 1.1.1.100). Catalysed by 3-oxoacyl-[acyl-carrier protein] reductase: fabG.
(15) (3R)-3-Hydroxydecanoyl-[acyl-carrier protein] => trans-Dec-2-enoyl-[acp]. (3R)-3-Hydroxydecanoyl-[acyl-carrier protein] <=> trans-Dec-2-enoyl-[acp] + H2O (R04535, EC 4.2.1.59). Catalysed by 3-hydroxyacyl-[acyl-carrier protein] dehydratase / trans-2-decenoyl-[acyl-carrier protein] isomerase: fabA; 3-hydroxyacyl-[acyl-carrier-protein] dehydratase: fabZ.
(16) trans-Dec-2-enoyl-[acp] => Decanoyl-[acp]. Reaction R04961 or R04962.
(17) Decanoyl-[acp] + Malonyl-[acyl-carrier protein] => 3-Oxododecanoyl-[acp]. Decanoyl-[acp] + Malonyl-[acyl-carrier protein] <=> 3-Oxododecanoyl-[acp] + CO2 + Acyl-carrier protein (R04963, EC 2.3.1.179, 2.3.1.41). Catalysed by 3-oxoacyl-[acyl-carrier-protein] synthase I: fabB; 3-oxoacyl-[acyl-carrier-protein] synthase II: fabF.
(18) 3-Oxododecanoyl-[acp] => (3R)-3-Hydroxydodecanoyl-[acyl-carrier protein]. (3R)-3-Hydroxydodecanoyl-[acyl-carrier protein] + NADP+ <=> 3-Oxododecanoyl-[acp] + NADPH + H+ (R04964, EC 1.1.1.100). Catalysed by 3-oxoacyl-[acyl-carrier protein] reductase: fabG.
(19) (3R)-3-Hydroxydodecanoyl-[acyl-carrier protein] => trans-Dodec-2-enoyl-[acp]. (3R)-3-Hydroxydodecanoyl-[acyl-carrier protein] <=> trans-Dodec-2-enoyl-[acp] + H2O (R04965, EC 4.2.1.59). Catalysed by 3-hydroxyacyl-[acyl-carrier protein] dehydratase / trans-2-decenoyl-[acyl-carrier protein] isomerase: fabA; 3-hydroxyacyl-[acyl-carrier-protein] dehydratase: fabZ.
(20) trans-Dodec-2-enoyl-[acp] => Dodecanoyl-[acyl-carrier protein]. Reaction R04724 or R04725.
(21) Dodecanoyl-[acyl-carrier protein] + Malonyl-[acyl-carrier protein] => 3-Oxotetradecanoyl-[acp]. Dodecanoyl-[acyl-carrier protein] + Malonyl-[acyl-carrier protein] <=> 3-Oxotetradecanoyl-[acp] + CO2 + Acyl-carrier protein (R04726, EC 2.3.1.179, 2.3.1.41). Catalysed by 3-oxoacyl-[acyl-carrier-protein] synthase I: fabB; 3-oxoacyl-[acyl-carrier-protein] synthase II: fabF.
(22) 3-Oxotetradecanoyl-[acp] => (3R)-3-Hydroxytetradecanoyl-[acyl-carrier protein]. (3R)-3-Hydroxytetradecanoyl-[acyl-carrier protein] + NADP+ <=> 3-Oxotetradecanoyl-[acp] + NADPH + H+ (R04566, EC 1.1.1.100). Catalysed by 3-oxoacyl-[acyl-carrier protein] reductase: fabG.
(23) (3R)-3-Hydroxytetradecanoyl-[acyl-carrier protein] => trans-Tetradec-2-enoyl-[acp]. (3R)-3-Hydroxytetradecanoyl-[acyl-carrier protein] <=> trans-Tetradec-2-enoyl-[acp] + H2O (R04568, EC 4.2.1.59). Catalysed by 3-hydroxyacyl-[acyl-carrier protein] dehydratase / trans-2-decenoyl-[acyl-carrier protein] isomerase: fabA; 3-hydroxyacyl-[acyl-carrier-protein] dehydratase: fabZ.
(24) trans-Tetradec-2-enoyl-[acp] => Tetradecanoyl-[acp]. Reaction R04966 or R04967.
(25) Tetradecanoyl-[acp] + Malonyl-[acyl-carrier protein] => 3-Oxohexadecanoyl-[acp]. Tetradecanoyl-[acp] + Malonyl-[acyl-carrier protein] <=> 3-Oxohexadecanoyl-[acp] + CO2 + Acyl-carrier protein (R04968, EC 2.3.1.179, 2.3.1.41). Catalysed by 3-oxoacyl-[acyl-carrier-protein] synthase I: fabB; 3-oxoacyl-[acyl-carrier-protein] synthase II: fabF.
(26) 3-Oxohexadecanoyl-[acp] => (3R)-3-Hydroxypalmitoyl-[acyl-carrier protein]. (3R)-3-Hydroxypalmitoyl-[acyl-carrier protein] + NADP+ <=> 3-Oxohexadecanoyl-[acp] + NADPH + H+ (R04543, EC 1.1.1.100). Catalysed by 3-oxoacyl-[acyl-carrier protein] reductase: fabG.
(27) (3R)-3-Hydroxypalmitoyl-[acyl-carrier protein] => trans-Hexadec-2-enoyl-[acp]. (3R)-3-Hydroxypalmitoyl-[acyl-carrier protein] <=> trans-Hexadec-2-enoyl-[acp] + H2O (R04544, EC 4.2.1.59). Catalysed by 3-hydroxyacyl-[acyl-carrier protein] dehydratase / trans-2-decenoyl-[acyl-carrier protein] isomerase: fabA; 3-hydroxyacyl-[acyl-carrier-protein] dehydratase: fabZ.
(28) trans-Hexadec-2-enoyl-[acp] => Hexadecanoyl-[acp]. Reaction R04969 or R04970.

[Reaction sequence 2 (genes listed for only part of it)]
(1) Palmitoyl-CoA => trans-Hexadec-2-enoyl-CoA. Reaction R01279.
(2) trans-Hexadec-2-enoyl-CoA <=> (S)-3-Hydroxyhexadecanoyl-CoA. (S)-3-Hydroxyhexadecanoyl-CoA <=> trans-Hexadec-2-enoyl-CoA + H2O (R04738, EC 4.2.1.17). Catalysed by 3-hydroxyacyl-CoA dehydrogenase / enoyl-CoA hydratase / 3-hydroxybutyryl-CoA epimerase: AB6B38_07905.
(3) (S)-3-Hydroxyhexadecanoyl-CoA <=> 3-Oxopalmitoyl-CoA. (S)-3-Hydroxyhexadecanoyl-CoA + NAD+ <=> 3-Oxopalmitoyl-CoA + NADH + H+ (R04737, EC 1.1.1.35). Catalysed by 3-hydroxyacyl-CoA dehydrogenase / enoyl-CoA hydratase / 3-hydroxybutyryl-CoA epimerase: AB6B38_07905.
(4) 3-Oxopalmitoyl-CoA <=> Tetradecanoyl-CoA + Acetyl-CoA. Reaction R03991.
(5) Tetradecanoyl-CoA => trans-Tetradec-2-enoyl-CoA. Reaction R03990.
(6) trans-Tetradec-2-enoyl-CoA <=> (S)-3-Hydroxytetradecanoyl-CoA. (S)-3-Hydroxytetradecanoyl-CoA <=> trans-Tetradec-2-enoyl-CoA + H2O (R04740, EC 4.2.1.17). Catalysed by 3-hydroxyacyl-CoA dehydrogenase / enoyl-CoA hydratase / 3-hydroxybutyryl-CoA epimerase: AB6B38_07905.
(7) (S)-3-Hydroxytetradecanoyl-CoA <=> 3-Oxotetradecanoyl-CoA. (S)-3-Hydroxytetradecanoyl-CoA + NAD+ <=> 3-Oxotetradecanoyl-CoA + NADH (R04739, EC 1.1.1.35). Catalysed by 3-hydroxyacyl-CoA dehydrogenase / enoyl-CoA hydratase / 3-hydroxybutyryl-CoA epimerase: AB6B38_07905.
(8) 3-Oxotetradecanoyl-CoA <=> Lauroyl-CoA + Acetyl-CoA. Reaction R03858.
(9) Lauroyl-CoA => 2-trans-Dodecenoyl-CoA. Reaction R03857.
(10) 2-trans-Dodecenoyl-CoA <=> (S)-3-Hydroxydodecanoyl-CoA. (S)-3-Hydroxydodecanoyl-CoA <=> 2-trans-Dodecenoyl-CoA + H2O (R04170, EC 4.2.1.17). Catalysed by 3-hydroxyacyl-CoA dehydrogenase / enoyl-CoA hydratase / 3-hydroxybutyryl-CoA epimerase: AB6B38_07905.
(11) (S)-3-Hydroxydodecanoyl-CoA <=> 3-Oxododecanoyl-CoA. (S)-3-Hydroxydodecanoyl-CoA + NAD+ <=> 3-Oxododecanoyl-CoA + NADH + H+ (R04741, EC 1.1.1.35). Catalysed by 3-hydroxyacyl-CoA dehydrogenase / enoyl-CoA hydratase / 3-hydroxybutyryl-CoA epimerase: AB6B38_07905.
(12) 3-Oxododecanoyl-CoA <=> Decanoyl-CoA + Acetyl-CoA. Reaction R04742.
(13) Decanoyl-CoA => trans-Dec-2-enoyl-CoA. Reaction R04754.
(14) trans-Dec-2-enoyl-CoA <=> (S)-Hydroxydecanoyl-CoA. (S)-Hydroxydecanoyl-CoA <=> trans-Dec-2-enoyl-CoA + H2O (R04744, EC 4.2.1.17). Catalysed by 3-hydroxyacyl-CoA dehydrogenase / enoyl-CoA hydratase / 3-hydroxybutyryl-CoA epimerase: AB6B38_07905.
(15) (S)-Hydroxydecanoyl-CoA <=> 3-Oxodecanoyl-CoA. Reaction R04743.
(16) 3-Oxodecanoyl-CoA <=> Octanoyl-CoA + Acetyl-CoA. Reaction R03778.
(17) Octanoyl-CoA => trans-Oct-2-enoyl-CoA. Reaction R03777.
(18) trans-Oct-2-enoyl-CoA <=> (S)-3-Hydroxyoctanoyl-CoA. (S)-3-Hydroxyoctanoyl-CoA <=> trans-Oct-2-enoyl-CoA + H2O (R04746, EC 4.2.1.17). Catalysed by 3-hydroxyacyl-CoA dehydrogenase / enoyl-CoA hydratase / 3-hydroxybutyryl-CoA epimerase: AB6B38_07905.
(19) (S)-3-Hydroxyoctanoyl-CoA <=> 3-Oxooctanoyl-CoA. (S)-3-Hydroxyoctanoyl-CoA + NAD+ <=> 3-Oxooctanoyl-CoA + NADH + H+ (R04745, EC 1.1.1.35). Catalysed by 3-hydroxyacyl-CoA dehydrogenase / enoyl-CoA hydratase / 3-hydroxybutyryl-CoA epimerase: AB6B38_07905.
(20) 3-Oxooctanoyl-CoA <=> Hexanoyl-CoA + Acetyl-CoA. Reaction R04747.
(21) Hexanoyl-CoA => trans-Hex-2-enoyl-CoA. Reaction R04751.
(22) trans-Hex-2-enoyl-CoA <=> (S)-Hydroxyhexanoyl-CoA. (S)-Hydroxyhexanoyl-CoA <=> trans-Hex-2-enoyl-CoA + H2O (R04749, EC 4.2.1.17). Catalysed by 3-hydroxyacyl-CoA dehydrogenase / enoyl-CoA hydratase / 3-hydroxybutyryl-CoA epimerase: AB6B38_07905.
(23) (S)-Hydroxyhexanoyl-CoA <=> 3-Oxohexanoyl-CoA. (S)-Hydroxyhexanoyl-CoA + NAD+ <=> 3-Oxohexanoyl-CoA + NADH + H+ (R04748, EC 1.1.1.35). Catalysed by 3-hydroxyacyl-CoA dehydrogenase / enoyl-CoA hydratase / 3-hydroxybutyryl-CoA epimerase: AB6B38_07905.
(24) 3-Oxohexanoyl-CoA <=> Butanoyl-CoA + Acetyl-CoA. Acetyl-CoA + Butanoyl-CoA <=> CoA + 3-Oxohexanoyl-CoA (R01177, EC 2.3.1.9). Catalysed by acetyl-CoA C-acetyltransferase: AB6B38_05975.
(25) Butanoyl-CoA <=> Crotonoyl-CoA. Reaction R01175.
(26) Crotonoyl-CoA <=> (S)-3-Hydroxybutanoyl-CoA. (S)-3-Hydroxybutanoyl-CoA <=> Crotonoyl-CoA + H2O (R03026, EC 4.2.1.17). Catalysed by 3-hydroxyacyl-CoA dehydrogenase / enoyl-CoA hydratase / 3-hydroxybutyryl-CoA epimerase: AB6B38_07905.
(27) (S)-3-Hydroxybutanoyl-CoA <=> Acetoacetyl-CoA. (S)-3-Hydroxybutanoyl-CoA + NAD+ <=> Acetoacetyl-CoA + NADH + H+ (R01975, EC 1.1.1.35). Catalysed by 3-hydroxyacyl-CoA dehydrogenase / enoyl-CoA hydratase / 3-hydroxybutyryl-CoA epimerase: AB6B38_07905.
(28) Acetoacetyl-CoA <=> Acetyl-CoA. 2 Acetyl-CoA <=> CoA + Acetoacetyl-CoA (R00238, EC 2.3.1.9). Catalysed by acetyl-CoA C-acetyltransferase: AB6B38_05975.

[Further reactions]
* Acetyl-CoA => Malonyl-CoA. ATP + Acetyl-CoA + HCO3- <=> ADP + Orthophosphate + Malonyl-CoA (R00742, EC 6.4.1.2). Catalysed by acetyl-CoA carboxylase, biotin carboxylase subunit: accC (AB6B38_02575); acetyl-CoA carboxylase carboxyl transferase subunit beta: accD (AB6B38_10515); acetyl-CoA carboxylase biotin carboxyl carrier protein: accB (AB6B38_02580).
* Malonyl-CoA => Malonyl-[acyl-carrier protein]. Malonyl-CoA + Acyl-carrier protein <=> CoA + Malonyl-[acyl-carrier protein] (R01626, EC 2.3.1.39). Catalysed by [acyl-carrier-protein] S-malonyltransferase: fabD (AB6B38_00915).
* Hexadecanoyl-[acp] => 3-Oxostearoyl-[acp]. Hexadecanoyl-[acp] + Malonyl-[acyl-carrier protein] <=> 3-Oxostearoyl-[acp] + Acyl-carrier protein + CO2 (R07762, EC 2.3.1.179, 2.3.1.41). Catalysed by 3-oxoacyl-[acyl-carrier-protein] synthase I: fabB; 3-oxoacyl-[acyl-carrier-protein] synthase II: fabF.
* 3-Oxostearoyl-[acp] => (3R)-3-Hydroxyoctadecanoyl-[acyl-carrier protein]. 3-Oxostearoyl-[acp] + NADPH + H+ <=> (3R)-3-Hydroxyoctadecanoyl-[acyl-carrier protein] + NADP+ (R07763, EC 1.1.1.100). Catalysed by 3-oxoacyl-[acyl-carrier protein] reductase: fabG.
* (3R)-3-Hydroxyoctadecanoyl-[acyl-carrier protein] => (2E)-Octadecenoyl-[acp]. (3R)-3-Hydroxyoctadecanoyl-[acyl-carrier protein] <=> (2E)-Octadecenoyl-[acp] + H2O (R07764, EC 2.3.1.-, 4.2.1.-). Catalysed by 3-hydroxyacyl-[acyl-carrier-protein] dehydratase: fabZ.

Name of this pathway: Fatty acid metabolism - Glycocaulis abyssi
KEGG pathway gaby01212
Class: Pathway map

[Modules complete in this genome]
* Fatty acid biosynthesis, elongation (M00083)
* beta-Oxidation (M00087)
